Pseudomonas putida KT2440 (brsynth/rptools): kegg:Nitrogen metabolism
Organism: Pseudomonas putida KT2440
5 reactions and 6 genes.

1. R5C2F31DB, EC 4.2.1.1
   CO2 + H2O <-> H(+) + hydrogencarbonate  (cytoplasm)

2. R828D8BD6, EC 1.7.1.15, 1.7.1.4
   5 H(+) + 3 NADH + nitrite -> NH4(+) + 2 H2O + 3 NAD(+)  (cytoplasm)
   Genes: Q88M68_PSEPK and Q88M69_PSEPK

3. R2A514FF5, EC 6.3.1.2
   NH4(+) + ATP + L-glutamate -> H(+) + L-glutamine + ADP + phosphate  (cytoplasm)
   Genes: Q88CY3_PSEPK

4. R83ED5B3, EC 1.4.1.13
   H(+) + 2-oxoglutarate + L-glutamine + NADPH -> NADP(+) + 2 L-glutamate  (cytoplasm)
   Genes: Q88CV4_PSEPK and Q88CV5_PSEPK

5. RA9996BE5, EC 1.4.1.13, 1.4.1.3, 1.4.1.4
   H(+) + NH4(+) + 2-oxoglutarate + NADPH <-> H2O + NADP(+) + L-glutamate  (cytoplasm)
   Genes: Q88Q23_PSEPK